1196179.3 (emmamglass/PATHGENN), a genome-scale metabolic model of Listeria monocytogenes serotype 1/2a str. 99-6370: subsystems with one or two reactions
The model file names no subsystems; reactions are grouped by the subsystem or pathway that their identifiers have in BiGG, VMH, KEGG or MetaCyc, so a group may be only a fragment of its pathway.
Gene identifiers with a prefix, such as lmoi:VV02_16325, appear to be sequence matches in KEGG and can belong to other species.

Caprolactam degradation
- 2-Oxepanone + H2O -> 6-Hydroxyhexanoate + H+ in the cytosol. epsilon-Caprolactone lactonohydrolase (EC 3.1.1.-, 3.1.1.17), encoded by lmoi:VV02_16325 or brc:BCCGELA001_30945 or dal:Dalk_2056.
- N-Cyclohexylformamide + H+ <-> Cyclohexyl isocyanide + H2O in the cytosol. N-cyclohexylformamide hydro-lyase (EC 4.2.1.103), encoded by mmr:Mmar10_2904.

Ascorbate and aldarate metabolism
- L-Ascorbate + Protein N-pros-phosphohistidine <-> L-Ascorbate 6-phosphate + Protein histidine in the cytosol. rxn07486 (EC 2.7.1.69), encoded by lmn:LM5578_0209 or bcir:C2I06_15950 or pih:UB51_09680 or lmo:lmo2650 or lmo:lmo1972 or lmn:LM5578_0211 or lmn:LM5578_2172 or lmo:lmo1973 or sga:GALLO_2114 or bli:BL01774 or crn:CAR_c15250.

Chloroalkane and chloroalkene degradation
- cis-3-Chloro-2-propene-1-ol + NAD <-> cis-3-Chloroallyl aldehyde + NADH + H+ in the cytosol. cis-3-Chloro-2-propene-1-ol:NAD+ oxidoreductase (EC 1.1.1.1), encoded by reh:H16_B1699 or btw:BF38_4662 or lmo:lmo1634.
- Ethyne + H2O + ATP + H+ + Reducedferredoxin <-> Ethylene + ADP + Phosphate + Oxidizedferredoxin in the cytosol. Reduced Ferredoxin:Acetylene Oxidoreductase (Atp-Hydrolysing) (EC 1.18.6.1), encoded by cad:Curi_c03680.

Naphthalene degradation
- (2-Naphthyl)methanol + NAD <-> 2-Naphthaldehyde + NADH + H+ in the cytosol. Alcohol:Nad+ Oxidoreductase (EC 1.1.1.1), encoded by reh:H16_B1699 or btw:BF38_4662 or lmo:lmo1634.
- 1-Naphthalenemethanol + NAD <-> 1-Naphthaldehyde + NADH + H+ in the cytosol. 1-Hydroxymethylnaphthalene:Nad+ Oxidoreductase (EC 1.1.1.1), encoded by reh:H16_B1699 or btw:BF38_4662 or lmo:lmo1634.

Tyrosine metabolism
- 3,4-Dihydroxymandelaldehyde + NADH + H+ <-> 3,4-Dihydroxyphenylethyleneglycol + NAD in the cytosol. 3,4-Dihydroxyphenylglycolaldehyde Reductase (EC 1.1.1.1), encoded by reh:H16_B1699 or btw:BF38_4662 or lmo:lmo1634.
- 3-Fumarylpyruvate + H2O -> Pyruvate + H+ + Fumarate in the cytosol. 3-Fumarylpyruvate Fumarylhydrolase (EC 3.7.1.-, 3.7.1.20, 3.7.1.5), encoded by siv:SSIL_3715.

Retinol metabolism
- Retinol + NAD <-> Retinal + NADH + H+ in the cytosol. Retinol Dehydrogenase (EC 1.1.1.1, 1.1.1.105), encoded by reh:H16_B1699 or btw:BF38_4662.

enterobacterial common antigen biosynthesis
- Undecaprenylphosphate + UDP-N-acetylglucosamine <-> UMP + Undecaprenyl diphospho N-acetyl-glucosamine in the cytosol. Udp-N-Acetyl-D-Glucosamine:Undecaprenyl-Phosphate N-Acetyl-D-Glucosamine Phosphotransferase (EC 2.7.8.33), encoded by lmo:lmo0959 or lmo:lmo2519.

Cyanoamino acid metabolism
- H2O + (R)-Prunasin <-> Mandelonitrile + ALPHA-D-GLUCOSE in the cytosol. (R)-Prunasin beta-D-glucohydrolase (EC 3.2.1.118), encoded by noa:BKM31_32915 or now:GBF35_11770 or lmn:LM5578_0406 or lmn:LM5578_0078 or lmn:LM5578_1929.
- (R)-Prunasin + ALPHA-D-GLUCOSE <-> (R)-Amygdalin + H2O in the cytosol. amygdalin beta-glucosidase (EC 3.2.1.117), encoded by noa:BKM31_32915 or now:GBF35_11770 or lmn:LM5578_0406 or lmn:LM5578_0078 or lmn:LM5578_1929.

Phenylpropanoid biosynthesis
- beta-D-Glucosyl-2-coumarinate + H2O <-> 2-Coumarinate + beta-D-Glucose in the cytosol. Beta-D-Glucosyl-2-Coumarinate Glucohydrolase (EC 3.2.1.21), encoded by noa:BKM31_32915 or now:GBF35_11770 or lmn:LM5578_0406 or lmn:LM5578_0078 or lmn:LM5578_1929.
- 5-Hydroxyferuloyl-CoA + S-Adenosyl-L-methionine <-> Sinapoyl-CoA + S-Adenosyl-homocysteine + H+ in the cytosol. S-Adenosyl-L-Methionine:Caffeoyl-Coa 3-O-Methyltransferase (EC 2.1.1.104), encoded by bce:BC4378.

Phosphonate and phosphinate metabolism
- Demethylphosphinothricin + Acetyl-CoA <-> N-Adpt + CoA + H+ in the cytosol. acetyl-CoA:demethylphosphinothricin N-acetyltransferase (EC 2.3.1.-, 2.3.1.183), encoded by saly:E8E00_06170.

Isoflavonoid biosynthesis
- Vestitone + NADP <-> 2'-Hydroformononetin + NADPH + 2 H+ in the cytosol. 2',7-dihydroxy-4',5'-methylenedioxyisoflavone reductase (EC 1.3.1.45), encoded by vni:VIBNI_A1944.

Aminoacyl-tRNA biosynthesis
- Glu-tRNA(Gln) + H2O + ATP + L-Glutamine <-> Gln-tRNA(Gln) + ADP + Phosphate + L-Glutamate + H+ in the cytosol. Glu-Trna(Gln):L-Glutamine Amido-Ligase(Adp-Forming) (EC 6.3.5.7), encoded by lmn:LM5578_1955 or lmo:lmo1756 or lmo:lmo1754.
- Asn-tRNA(Asn) + ADP + Phosphate + L-Glutamate + 2 H+ <-> Asp-tRNA(Asn) + H2O + ATP + L-Glutamine in the cytosol. Asp-tRNA(Asn):L-glutamine amido-ligase (ADP-forming) (EC 6.3.5.6), encoded by lmn:LM5578_1955 or lmo:lmo1756 or lmo:lmo1754.

Lipopolysaccharide biosynthesis
- UDP-2,3-bis(3-hydroxytetradecanoyl)glucosamine + Lipid X <-> Lipid A disaccharide + UDP in the cytosol. Udp-2,3-Bis(3-Hydroxytetradecanoyl)Glucosamine:2,3-Bis-(3-Hydroxytetradecanoyl)-Alpha-D-Glucosaminyl-1-Phosphate 2,3-Bis(3-Hydroxytetradecanoyl)-Glucosaminyltransferase (EC 2.4.1.182), encoded by bacc:BRDCF_p905.
- KDO + CTP -> CMP-KDO + PPi + H+ in the cytosol. CTP:3-deoxy-D-manno-octulosonate cytidylyltransferase (EC 2.7.7.38), encoded by lyj:FKV23_08795.

molybdenum cofactor biosynthesis
- Molybdopterin + ATP <-> 5'-O-{[({[(5aR,8R,9aR)-2-amino-4-oxo-6-sulfanyl-7-sulfido-3,5,5a,8,9a,10-hexahydro-4H-pyrano[3,2-g]pteridin-8-yl]methoxy}phosphinato)oxy]phosphinato}adenosine + PPi in the cytosol. ATP:molybdopterin adenylyltransferase (EC 2.7.7.75), encoded by lmo:lmo1048 or rpne:NCTC8284_03738.
- Molybdate + 5'-O-{[({[(5aR,8R,9aR)-2-amino-4-oxo-6-sulfanyl-7-sulfido-3,5,5a,8,9a,10-hexahydro-4H-pyrano[3,2-g]pteridin-8-yl]methoxy}phosphinato)oxy]phosphinato}adenosine + H+ <-> Mo-molybdopterin + H2O + AMP in the cytosol. Adenylyl-Molybdopterin:Molybdate Molybdate Transferase (Amp-Forming) (EC 2.10.1.1), encoded by lmo:lmo1042 or aai:AARI_04680 or iva:Isova_2221 or lxl:KDY119_02433 or suld:B5M07_13940.

glycerol degradation V
- Glycerone + Phosphoenolpyruvate -> Pyruvate + Glycerone-phosphate in the cytosol. Phosphoenolpyruvate:glycerone phosphotransferase (EC 2.7.1.121), encoded by lmn:LM5578_0163 or lmn:LM5578_0165 or tpro:Ga0080559_TMP3676 or labt:FIU93_29430 or oan:Oant_4071 or stb:SGPB_0920 or ssm:Spirs_2699 or cai:Caci_1098 or lmo:lmo0348 or lmo:lmo0347 or lmo:lmo0351 or lmn:LM5578_0164.

Carbon fixation in photosynthetic organisms
- D-fructose-6-phosphate + Glyceraldehyde3-phosphate <-> D-Xylulose5-phosphate + D-Erythrose4-phosphate in the cytosol. Transketolase, Putative (EC 2.2.1.1), encoded by lmn:LM5578_1114 or lmn:LM5578_1443 or lmn:LM5578_0377 or apv:Apar_0129 or lmo:lmo2660 or lmo:lmo1033.
- Glycerone-phosphate + D-Erythrose4-phosphate <-> Sedoheptulose 1,7-bisphosphate in the cytosol. Sedoheptulose 1,7-Bisphosphate D-Glyceraldehyde-3-Phosphate-Lyase (EC 4.1.2.-, 4.1.2.13), encoded by lmo:lmo2134 or lmn:LM5578_0394 or lmo:lmo2133.

Lysine degradation
- 5-Oxopentanoate + H2O + NAD <-> Glutarate + NADH + 2 H+ in the cytosol. glutarate-semialdehyde:NAD+ oxidoreductase (EC 1.2.1.20), encoded by lmo:lmo0913.
- D-Lysine + 2-Oxo acid <-> 2-Oxo-6-aminocaproate + D-Amino acid in the cytosol. D-Lysine:2-oxocarboxylate aminotransferase (EC 2.6.1.21), encoded by lmn:LM5578_1766.

Biosynthesis of unsaturated fatty acids
- 3-Oxostearoyl-CoA + NADPH + H+ <-> 3-Hydroxystearoyl-CoA + NADP in the cytosol. rxn07573 (EC 1.1.1.-), encoded by spoa:EQM13_17665 or mhg:MHY_17600 or lmn:LM5578_0042 or lmn:LM5578_2009 or lmn:LM5578_1535.

Ether lipid metabolism
- Plasmenylethanolamine + H2O <-> 2-Acyl-1-(1-alkenyl)-sn-glycero-3-phosphate + H+ + Aminoethanol in the cytosol. R07385 (EC 3.1.4.4), encoded by pprf:DPRO_1097.
- H2O + Plasmenylethanolamine <-> 1-Alkenyl-2-acylglycerol + H+ + Phosphoethanolamine in the cytosol. Plasmenylethanolamine ethanolamine phosphohydrolase (EC 3.1.4.3), encoded by lmn:LM5578_2813.

trehalose degradation I (low osmolarity)
- H2O + Trehalose 6-phosphate <-> beta-D-Glucose + beta-D-Glucose 6-phosphate in the cytosol. R06113 (EC 3.2.1.122, 3.2.1.93), encoded by lmn:LM5578_0941 or lmn:LM5578_1392.

superpathway of (Kdo)2-lipid A biosynthesis
- D-Ribulose5-phosphate <-> D-Arabinose5-phosphate in the cytosol. D-Arabinose-5-Phosphate Aldose-Ketose-Isomerase (EC 5.3.1.13), encoded by lmn:LM5578_0525.

pyruvate fermentation to acetate and lactate I
- NAD + CoA + Pyruvate <-> NADH + CO2 + Acetyl-CoA in the cytosol. Pyruvate Dehydrogenase (EC 1.2.1.-, 1.2.1.M10, 1.2.4.1), encoded by lmo:lmo1055 or lmo:lmo1052 or lmo:lmo1053 or lmn:LM5578_1137 or lmn:LM5578_1511.

superpathway of cytosolic glycolysis (plants), pyruvate dehydrogenase and TCA cycle
- NAD + CoA + 2-Oxoglutarate <-> NADH + CO2 + Succinyl-CoA in the cytosol. 2-Oxoglutarate dehydrogenase complex (EC 1.2.1.M9, 1.2.4.2, 1.8.1.4), encoded by lmo:lmo1055 or lmn:LM5578_1511.

Lipoic acid metabolism
- (R)-Lipoic acid + ATP -> PPi + Lipoyl-AMP in the cytosol. ATP:lipoate adenylyltransferase (EC 2.7.7.63), encoded by lmo:lmo0931 or lmo:lmo0764 or plh:VT85_09320.
- Lipoyl-AMP + Apoprotein <-> Protein N6-(lipoyl)lysine + AMP + 2 H+ in the cytosol. rxn07585 (EC 2.7.7.63), encoded by lmo:lmo0931 or lmo:lmo0764 or plh:VT85_09320.

Biosynthesis of ansamycins
- Aminofructose 6-phosphate + ribose-5-phosphate <-> Iminoerythrose 4-phosphate + Sedoheptulose7-phosphate in the cytosol. 1-deoxy-1-imino-D-erythrose 4-phosphate synthase (EC 2.2.1.1), encoded by lmn:LM5578_1114 or lmn:LM5578_1443 or lmn:LM5578_0377 or apv:Apar_0129 or lmo:lmo2660 or lmo:lmo1033.
- NAD + UDP-glucose <-> UDP-3-ketoglucose + NADH + H+ in the cytosol. rxn04447, encoded by saq:Sare_1256.

cyanate degradation
- H+ + H2CO3 <-> H2O + CO2 in the cytosol. Carbonic acid hydro-lyase (EC 4.2.1.1), encoded by lmo:lmo0811 or asip:AQUSIP_11000 or alg:AQULUS_11450.

Synthesis and degradation of ketone bodies
- Acetoacetyl-CoA + H2O + Acetyl-CoA -> HMG-CoA + CoA + H+ in the cytosol. Hydroxymethylglutaryl Coa Synthase, Mitochondrial (EC 2.3.3.10, 4.1.3.5), encoded by lmn:LM5578_1556.

unsaturated, even numbered fatty acid beta-oxidation
- 3-Hydroxybutanoyl-CoA <-> H2O + Crotonyl-CoA in the cytosol. Atech2 (EC 4.2.1.119, 4.2.1.17, 4.2.1.55), encoded by dex:HWD60_13890.

Arachidonic acid metabolism
- 15(S)-HPETE + 2 GSH -> 15(S)-HETE + H2O + Oxidized glutathione in the cytosol. Glutathione: 15-HPETE oxidoreductase (EC 1.11.1.9), encoded by lmn:LM5578_1065.
- 5(S)-HPETE + 2 GSH -> 5-HETE + H2O + Oxidized glutathione in the cytosol. Glutathione: 5-HPETE oxidoreductase (EC 1.11.1.9), encoded by lmn:LM5578_1065.

Glycosphingolipid biosynthesis - ganglio series
- GM2 + H2O <-> N-Acetyl-beta-D-galactosamine + GM3 in the cytosol. N-Acetyl-D-galactosaminyl-(N-acetylneuraminyl)-D-galactosyl-D- glucosylceramide N-acetylhexosaminohydrolase (EC 3.2.1.52), encoded by pmuc:ING2E5A_2261.

beta-alanine biosynthesis II
- ATP + CoA + Propionate -> PPi + AMP + H+ + Propionyl-CoA in the cytosol. Propionate--Coa Ligase (EC 6.2.1.1, 6.2.1.17), encoded by llm:llmg_0627 or lmn:LM5578_0140.

Dioxin degradation
- 2,3-Dihydroxy-4'-chlorobiphenyl + O2 -> 2-Hydroxy-6-oxo-6-(4'-chlorophenyl)-hexa-2,4-dienoate + H+ in the cytosol. 2,3-Dihydroxy-4'-Chlorobiphenyl:Oxygen 1,2-Oxidoreductase (Decyclizing) (EC 1.13.11.39), encoded by pnp:IJ22_06970.
- 3-Phenylcatechol + O2 -> 2,6-Dioxo-6-phenylhexa-3-enoate + H+ in the cytosol. Biphenyl-2,3-diol:oxygen 1,2-oxidoreductase (decyclizing) (EC 1.13.11.39), encoded by pnp:IJ22_06970.

DDT degradation
- 1,1-Dichloro-2-(dihydroxy-4'-chlorophenyl)-2-(4'- chlorophenyl)ethylene + O2 -> 6-Oxo-2-hydroxy-7-(4'-chlorophenyl)-3,8,8-trichloroocta-2E,4E,7E- trienoate + H+ in the cytosol. rxn03569 (EC 1.13.11.-), encoded by pnp:IJ22_06970.

base-degraded thiamine salvage
- NH3 + Toxopyrimidine -> (4-amino-2-methylpyrimidin-5-yl)methanaminium + H2O + H+ in the cytosol. 4-amino-5-aminomethyl-2-methylpyrimidine aminohydrolase (EC 3.5.99.2), encoded by lmn:LM5578_0353.

Biosynthesis of siderophore group nonribosomal peptides
- H2O + Isochorismate <-> 2,3-Dihydroxy-2,3-dihydrobenzoate + Pyruvate in the cytosol. Isochorismate pyruvate-hydrolase (EC 3.3.2.1), encoded by plul:FOB45_02180.

Carbon fixation pathways in prokaryotes
- NADP + Propionyl-CoA <-> NADPH + H+ + Acrylyl-CoA in the cytosol. Propanoyl-Coa:Nadp+ 2-Oxidoreductase, Nucleus (EC 1.3.1.-, 1.3.1.84), encoded by lmn:LM5578_0853.

N-Glycan biosynthesis
- Dolichyl phosphate + H+ + GDP-mannose <-> Dolichyl phosphate D-mannose + GDP in the cytosol. GDPmannose:dolichyl-phosphate O-beta-D-mannosyltransferase (EC 2.4.1.83), encoded by mmt:Metme_3707.

Fluorobenzoate degradation
- 5-Fluoromuconolactone + H2O <-> F- + 2 H+ + Maleylacetate in the cytosol. 5-fluoromuconolactone lactonohydrolase (EC 3.1.1.45), encoded by chiz:HQ393_15120 or llu:AKJ09_01258.
- 4-Fluoromuconolactone + H2O <-> 2 H+ + F- + Maleylacetate in the cytosol. 4-fluoromuconolactone lactonohydrolase (EC 3.1.1.45), encoded by chiz:HQ393_15120 or llu:AKJ09_01258.

Steroid degradation
- 1,4-Androstadiene-3,17-dione + NADH + O2 + H+ -> 9alpha-Hydroxyandrosta-1,4-diene-3,17-dione + H2O + NAD in the cytosol. Androsta-1,4-Diene-3,17-Dione,Nadh:Oxygen Oxidoreductase (9Alpha-Hydroxylating) (EC 1.14.13.142), encoded by gmr:GmarT_59890.

D-Arginine and D-ornithine metabolism
- D-Arginine + 2-Oxo acid <-> 2-Oxo-5-guanidinopentanoate + D-Amino acid in the cytosol. D-Arginine:2-oxoglutarate aminotransferase (EC 2.6.1.21), encoded by lmn:LM5578_1766.
- D-Ornithine + 2-Oxo acid <-> 2-Oxo-5-aminovalerate + D-Amino acid in the cytosol. D-Ornithine:2-oxoglutarate aminotransferase (EC 2.6.1.21), encoded by lmn:LM5578_1766.

citrate lyase activation
- ATP + Dephospho-CoA <-> 2'-(5''-triphosphoribosyl)-3'-dephospho-CoA + Adenine in the cytosol. Atp:3'-Dephospho-Coa 5-Triphosphoribosyltransferase (EC 2.4.2.52, 2.7.8.25), encoded by auh:AWM75_07060.

Polyketide sugar unit biosynthesis
- dTDP-3-amino-3,4,6-trideoxy-alpha-D-glucose + 2 S-Adenosyl-L-methionine -> dTDP-alpha-D-desosamine + 2 S-Adenosyl-homocysteine + 2 H+ in the cytosol. S-Adenosyl-L-Methionine:Dtdp-3-Amino-3,4,6-Trideoxy-Alpha-D-Glucopyranose 3-N,N-Dimethyltransferase (EC 2.1.1.234), encoded by ams:AMIS_50600.

Steroid biosynthesis
- Cycloartenol + S-Adenosyl-L-methionine <-> 24-Methylenecycloartanol + S-Adenosyl-homocysteine + H+ in the cytosol. R07481 (EC 2.1.1.41), encoded by aev:EI546_13790.
- Zymosterol + S-Adenosyl-L-methionine -> Fecosterol + S-Adenosyl-homocysteine + H+ in the cytosol. S-Adenosyl-L-Methionine:Zymosterol C-Methyltransferase (EC 2.1.1.41), encoded by aev:EI546_13790.

Penicillin and cephalosporin biosynthesis
- Cephalosporin C + H2O <-> Deacetylcephalosporin C + Acetate + H+ in the cytosol. Cephalosporin-C acetylhdrolase (EC 3.1.1.41), encoded by ppsc:EHS13_11870.

superpathway of seleno-compound metabolism
- O-Acetyl-L-serine + Selenide <-> Acetate + Selenocysteine in the cytosol. O3-Acetyl-L-serine acetate-lyase (adding hydrogen sulfide) (EC 2.5.1.47), encoded by lmo:lmo0223.

Sphingolipid metabolism
- Sulfatide + H2O <-> Cerebroside + Sulfate + H+ in the cytosol. Sulfatide sulfohydrolase (EC 3.1.6.1, 3.1.6.8), encoded by vir:X953_15095.

rubber biosynthesis
- Isopentenyldiphosphate + Farnesyldiphosphate -> trans,trans,cis-Geranylgeranyl diphosphate + PPi + H+ in the cytosol. Farnesyl Diphosphate:Isopentenyl Diphosphate Farnesyl Cistransferase (EC 2.5.1.-), no gene assigned.

iron reduction and absorption
- 2 Fe2+ [extracellular] -> 2 Fe2+ [cytosol]. RXN-9458.ce, no gene assigned.

L-lysine biosynthesis I
- Pyruvate + L-Aspartate4-semialdehyde -> Dihydrodipicolinate + 2 H2O + H+ in the cytosol. L-Aspartate-4-Semialdehyde Hydro-Lyase (Adding Pyruvate And Cyclizing) (EC 4.2.1.52), no gene assigned.

poly(ribitol phosphate) wall teichoic acid biosynthesis I (B. subtilis)
- Undecaprenyl diphospho N-acetyl-glucosamine + UDP-N-acetyl-D-mannosamine -> N-Acetyl-beta-D-mannosaminyl-1,4-N-acetyl-D- glucosaminyldiphosphoundecaprenol + UDP in the cytosol. Udp-N-Acetyl-D-Mannosamine:N-Acetyl-Beta-D-Glucosaminyldiphosphoundecaprenol Beta-1,4-N-Acetylmannosaminyltransferase (EC 2.4.1.187), no gene assigned.

superpathway of phospholipid biosynthesis I (bacteria)
- strcoa + Glycerol-3-phosphate -> 1-octadecanoyl-sn-glycerol 3-phosphate + CoA in the cytosol. Acyl-Coa:Sn-Glycerol-3-Phosphate 1-O-Acyltransferase (EC 2.3.1.15), no gene assigned.

L-proline biosynthesis II (from arginine)
- H2O + 2 H+ + Citrulline -> CO2 + NH3 + Ornithine in the cytosol. L-Citrulline N5-carbamoyldihydrolase (EC 3.5.1.20), no gene assigned.

C4 photosynthetic carbon assimilation cycle, NAD-ME type
- L-Aspartate [extracellular] -> L-Aspartate [cytosol]. L-aspartate transport via diffusion (extracellular to periplasm), no gene assigned.

mixed acid fermentation
- Formate + H+ -> CO2 + H2 in the cytosol. Formate-hydrogen lyase, no gene assigned.